Alternate Carbon and Nitrogen source, Ectoine Metabolism in an organism or community that the file does not name
Subsystem of universe_grampos (cdanielmachado/carveme), a genome-scale metabolic model of an organism or community that the file does not name. It holds 4 reactions.
The model file names no subsystems; reactions are grouped by the subsystem or pathway that their identifiers have in BiGG, VMH, KEGG or MetaCyc, so a group may be only a fragment of its pathway.

1. Ectoine hydrolase
   L Ectoine + H2O -> N alpha AcetylL 2 4 diaminobutyrate  (cytosol)

2. N acetyl diamonbutyric acid acylase
   N alpha AcetylL 2 4 diaminobutyrate + H2O -> L-2,4-Diaminobutanoate + Acetate + H+  (cytosol)

3. DABA aminotransferase
   L-2,4-Diaminobutanoate + 2-Oxoglutarate + H+ <-> L-Aspartate 4-semialdehyde + L-Glutamate  (cytosol)

4. L aspartate semialdehyde dehydrogenase  NADP
   L-Aspartate 4-semialdehyde + H2O + Nicotinamide adenine dinucleotide phosphate -> L-Aspartate + 2 H+ + Nicotinamide adenine dinucleotide phosphate - reduced  (cytosol)